PS_utrecht_gapfilled_RCH2-oxoglutarate (NJPBioInfoProjects/bf768_final_project_psimiae_database): Transport, Outer Membrane Porin
Organism: an organism or community that the file does not name
4 reactions and 5 genes.
The model file names no subsystems; reactions are grouped by the subsystem or pathway that their identifiers have in BiGG, VMH, KEGG or MetaCyc, so a group may be only a fragment of its pathway.

reaction | equation | compartment | EC | gene rule | PMID
chloride (Cl-1) transport via diffusion (extracellular to periplasm) | Cl- [cytosol] <-> Cl- [extracellular space] | several | - | PS417_12865 or PS417_12865 | -
magnesium transport in/out via permease (no H+) | Mg [cytosol] <-> Mg [extracellular space] | several | 1.A.35.-.- | PS417_12650 and PS417_24640 and PS417_21205 and PS417_21630 | -
Nicotinate transport (Plasma membrane) | Niacin [extracellular space] <-> Niacin [cytosol] | several | - | - | -
D-fructose transport via diffusion (extracellular to periplasm) | D-Fructose [extracellular space] -> D-Fructose [cytosol] | several | - | - | -

Genes: PS417_12865, PS417_12650, PS417_24640, PS417_21205, PS417_21630